Metabolic pathways - Haloplanus rubicundus CBA1112 (part 4 of 5)
KEGG pathway haq01100
Organism: Haloplanus rubicundus CBA1112 (Prokaryotes > Archaea > Methanobacteriota > Haloplanus)
Projected from a reference pathway through KEGG orthologs, so not all of it need apply to this organism.

[Further reactions]
* 3-Ketoglutaryl-[acp] methyl ester <=> 3-Hydroxyglutaryl-[acp] methyl ester. 3-Ketoglutaryl-[acp] methyl ester + NADPH + H+ <=> 3-Hydroxyglutaryl-[acp] methyl ester + NADP+ (R10116, EC 1.1.1.100). Catalysed by 3-oxoacyl-[acyl-carrier protein] reductase: DU484_00970, DU484_11015, fabG, DU484_17300, DU484_18045.
* 3-Ketopimeloyl-[acp] methyl ester <=> 3-Hydroxypimeloyl-[acp] methyl ester. 3-Ketopimeloyl-[acp] methyl ester + NADPH + H+ <=> 3-Hydroxypimeloyl-[acp] methyl ester + NADP+ (R10120, EC 1.1.1.100). Catalysed by 3-oxoacyl-[acyl-carrier protein] reductase: DU484_00970, DU484_11015, fabG, DU484_17300, DU484_18045.
* Uridine <=> alpha-D-Ribose 1-phosphate. Uridine + Orthophosphate <=> Uracil + alpha-D-Ribose 1-phosphate (R01876, EC 2.4.2.3). Catalysed by uridine phosphorylase: DU484_13530.
* Guanosine <=> alpha-D-Ribose 1-phosphate. Guanosine + Orthophosphate <=> Guanine + alpha-D-Ribose 1-phosphate (R02147, EC 2.4.2.15). Catalysed by guanosine phosphorylase: DU484_17715.
* D-Ribulose 1-phosphate <=> Glycerone phosphate. D-Ribulose 1-phosphate <=> Glycerone phosphate + Glycolaldehyde (R12696, EC 4.1.2.-). Catalysed by ribulose 1-phosphate aldolase: DU484_08230.
* Adenylyl-[sulfur-carrier protein] <=> Thiocarboxy-[sulfur-carrier protein]. [Enzyme]-S-sulfanylcysteine + Adenylyl-[sulfur-carrier protein] + Reduced acceptor <=> AMP + Thiocarboxy-[sulfur-carrier protein] + [Enzyme]-cysteine + Acceptor (R07461, EC 2.8.1.4). Catalysed by tRNA uracil 4-sulfurtransferase: DU484_10085.
* UDP-glucose <=> UDP-glucuronate. UDP-glucose + H2O + 2 NAD+ <=> UDP-glucuronate + 2 NADH + 2 H+ (R00286, EC 1.1.1.22). Catalysed by UDPglucose 6-dehydrogenase: DU484_15305.
* (3S)-3-Hydroxyadipyl-CoA <=> 3-Oxoadipyl-CoA. (3S)-3-Hydroxyadipyl-CoA + NAD+ <=> 3-Oxoadipyl-CoA + NADH + H+ (R06941, EC 1.1.1.157). Catalysed by 3-hydroxybutyryl-CoA dehydrogenase: DU484_01935, DU484_06690, DU484_12845.
* Nicotinate D-ribonucleotide <=> Deamino-NAD+. ATP + Nicotinate D-ribonucleotide <=> Diphosphate + Deamino-NAD+ (R03005, EC 2.7.7.1). Catalysed by nicotinamide-nucleotide adenylyltransferase: DU484_08590.
* Deamino-NAD+ <=> NAD+. ATP + Deamino-NAD+ + Ammonia <=> AMP + Diphosphate + NAD+ (R00189, EC 6.3.1.5). Catalysed by NAD+ synthase: DU484_03545.
* L-Leucine <=> 4-Methyl-2-oxopentanoate. L-Leucine + 2-Oxoglutarate <=> 4-Methyl-2-oxopentanoate + L-Glutamate (R01090, EC 2.6.1.42). Catalysed by branched-chain amino acid aminotransferase: DU484_04915, DU484_09430, DU484_16915.
* 3-Methylbutanoyl-CoA <=> 3-Methylcrotonyl-CoA. 3-Methylbutanoyl-CoA + FAD <=> 3-Methylcrotonyl-CoA + FADH2 (R04095, EC 1.3.8.7). Catalysed by acyl-CoA dehydrogenase: DU484_06710.
* Oxaloacetate <=> L-Aspartate. L-Aspartate + 2-Oxoglutarate <=> Oxaloacetate + L-Glutamate (R00355, EC 2.6.1.1). Catalysed by aspartate aminotransferase: DU484_06835, DU484_10625, DU484_11845.
* 5-Formyl-5,6,7,8-tetrahydromethanopterin <=> 5,10-Methenyltetrahydromethanopterin. 5,10-Methenyltetrahydromethanopterin + H2O <=> 5-Formyl-5,6,7,8-tetrahydromethanopterin + H+ (R03464, EC 3.5.4.27). Catalysed by methenyltetrahydromethanopterin cyclohydrolase: DU484_04960.
* 5,10-Methylenetetrahydromethanopterin <=> 5-Methyl-5,6,7,8-tetrahydromethanopterin. 5,10-Methylenetetrahydromethanopterin + Reduced coenzyme F420 <=> 5-Methyl-5,6,7,8-tetrahydromethanopterin + Coenzyme F420 (R04464, EC 1.5.98.2). Catalysed by 5,10-methylenetetrahydromethanopterin reductase: DU484_03660, DU484_04770.
* Coenzyme M 7-mercaptoheptanoylthreonine-phosphate heterodisulfide <=> Coenzyme B + Coenzyme M. Coenzyme B + Coenzyme M + 2 Reduced ferredoxin + 2 CO2 + 2 H+ <=> Coenzyme M 7-mercaptoheptanoylthreonine-phosphate heterodisulfide + 2 Oxidized ferredoxin + 2 Formate (R11944, EC 1.8.98.6). Catalysed by formate dehydrogenase (coenzyme F420) alpha subunit: DU484_02900, DU484_17375.
* N-Acetyl-L-citrulline <=> L-Citrulline. N-Acetyl-L-citrulline + H2O <=> Acetate + L-Citrulline (R09107, EC 3.5.1.16). Catalysed by acetylornithine deacetylase: DU484_17835.
* Indoleglycerol phosphate <=> Indole. Indoleglycerol phosphate <=> Indole + D-Glyceraldehyde 3-phosphate (R02340, EC 4.2.1.20). Catalysed by tryptophan synthase alpha chain: DU484_08620; tryptophan synthase beta chain: trpB.
* Nitrite <=> Nitric oxide. Nitric oxide + H2O + Ferricytochrome c <=> Nitrite + Ferrocytochrome c + H+ (R00783, EC 1.7.2.1). Catalysed by nitrite reductase (NO-forming): nirK (DU484_14185).
* Nitrite <=> Nitric oxide. Nitric oxide + H2O + Oxidized azurin <=> Nitrite + Reduced azurin + H+ (R00785, EC 1.7.2.1). Catalysed by nitrite reductase (NO-forming): nirK.
* Nitric oxide <=> Nitrous oxide. 2 Nitric oxide + 2 Ferrocytochrome c + 2 H+ <=> Nitrous oxide + 2 Ferricytochrome c + H2O (R00294, EC 1.7.2.5). Catalysed by nitric oxide reductase subunit B: DU484_13705.
* 7,8-Dihydroneopterin 3'-triphosphate <=> 6-Carboxy-5,6,7,8-tetrahydropterin. 7,8-Dihydroneopterin 3'-triphosphate + H2O <=> 6-Carboxy-5,6,7,8-tetrahydropterin + Acetaldehyde + Triphosphate (R09959, EC 4.1.2.50). Catalysed by 6-pyruvoyltetrahydropterin/6-carboxytetrahydropterin synthase: DU484_02685.
* Acetate <=> Acetyl-CoA. ATP + Acetate + CoA <=> AMP + Diphosphate + Acetyl-CoA (R00235, EC 6.2.1.1). Catalysed by acetyl-CoA synthetase: acs (DU484_09595), DU484_11205.
* 5,10-Methylenetetrahydrofolate <=> 5-Methyltetrahydrofolate. 5-Methyltetrahydrofolate + NAD+ <=> 5,10-Methylenetetrahydrofolate + NADH + H+ (R07168, EC 1.5.1.54). Catalysed by methylenetetrahydrofolate reductase (NADH): DU484_17285.
* IMP <=> Inosine. IMP + H2O <=> Inosine + Orthophosphate (R01126, EC 3.1.3.5). Catalysed by 5'/3'-nucleotidase: surE (DU484_09280).
* AMP <=> Adenosine. AMP + H2O <=> Adenosine + Orthophosphate (R00183, EC 3.1.3.5). Catalysed by 5'/3'-nucleotidase: surE.
* 2-trans,6-trans-Farnesal <=> Farnesoic acid. 2-trans,6-trans-Farnesal + NAD+ + H2O <=> Farnesoic acid + NADH + H+ (R08146, EC 1.2.1.3). Catalysed by aldehyde dehydrogenase (NAD+): DU484_09470.
* Isocitrate <=> Glyoxylate. Isocitrate <=> Succinate + Glyoxylate (R00479, EC 4.1.3.1). Catalysed by isocitrate/methylisocitrate lyase: DU484_04585.
* Urate <=> 5-Hydroxyisourate. Urate + Oxygen + H2O <=> 5-Hydroxyisourate + Hydrogen peroxide (R02106, EC 1.7.3.3). Catalysed by urate oxidase / 2-oxo-4-hydroxy-4-carboxy-5-ureidoimidazoline decarboxylase: pucL (DU484_08165).
* 5-Hydroxyisourate <=> 5-Hydroxy-2-oxo-4-ureido-2,5-dihydro-1H-imidazole-5-carboxylate. 5-Hydroxyisourate + H2O <=> 5-Hydroxy-2-oxo-4-ureido-2,5-dihydro-1H-imidazole-5-carboxylate (R06601, EC 3.5.2.17). Catalysed by 5-hydroxyisourate hydrolase: uraH (DU484_08170).
* 5-Hydroxy-2-oxo-4-ureido-2,5-dihydro-1H-imidazole-5-carboxylate <=> (S)-Allantoin. 5-Hydroxy-2-oxo-4-ureido-2,5-dihydro-1H-imidazole-5-carboxylate <=> (S)-Allantoin + CO2 (R06604, EC 4.1.1.97). Catalysed by 2-oxo-4-hydroxy-4-carboxy-5-ureidoimidazoline decarboxylase: uraD (DU484_08160); urate oxidase / 2-oxo-4-hydroxy-4-carboxy-5-ureidoimidazoline decarboxylase: pucL.
* L-Threonine <=> 2-Oxobutanoate. L-Threonine <=> 2-Oxobutanoate + Ammonia (R00996, EC 4.3.1.19). Catalysed by threonine dehydratase: DU484_02080, DU484_06425.
* 7,8-Dihydroneopterin 3'-triphosphate <=> 6-Pyruvoyltetrahydropterin. 7,8-Dihydroneopterin 3'-triphosphate <=> 6-Pyruvoyltetrahydropterin + Triphosphate (R04286, EC 4.2.3.12). Catalysed by 6-pyruvoyltetrahydropterin/6-carboxytetrahydropterin synthase: DU484_02685.
* Ammonia <=> L-Glutamine. ATP + L-Glutamate + Ammonia <=> ADP + Orthophosphate + L-Glutamine (R00253, EC 6.3.1.2). Catalysed by glutamine synthetase: glnA (DU484_01655), DU484_02050.
* Very-long-chain acyl-CoA <=> Very-long-chain alpha-carboxyacyl-CoA. ATP + Very-long-chain acyl-CoA + HCO3- <=> ADP + Orthophosphate + Very-long-chain alpha-carboxyacyl-CoA (R13256, EC 6.4.1.-). Catalysed by acetyl-CoA/propionyl-CoA/long-chain acyl-CoA carboxylase, biotin carboxylase, biotin carboxyl carrier protein: DU484_10865.
* (2R)-3-Sulfolactate <=> 3-Sulfopyruvate. (2R)-3-Sulfolactate + NAD+ <=> 3-Sulfopyruvate + NADH + H+ (R07136, EC 1.1.1.37). Catalysed by malate dehydrogenase: DU484_02480.
* N-Acetylornithine <=> L-Ornithine. N-Acetylornithine + H2O <=> Acetate + L-Ornithine (R00669, EC 3.5.1.16). Catalysed by acetylornithine deacetylase: DU484_17835.
* L-Arginine <=> L-Ornithine + Urea. L-Arginine + H2O <=> L-Ornithine + Urea (R00551, EC 3.5.3.1). Catalysed by arginase: rocF (DU484_13550).
* D-Altronate <=> 2-Dehydro-3-deoxy-D-gluconate. D-Altronate <=> 2-Dehydro-3-deoxy-D-gluconate + H2O (R01540, EC 4.2.1.7). Catalysed by altronate dehydratase small subunit: DU484_04890; altronate dehydratase large subunit: DU484_04885, DU484_04895.
* Acetoacetate <=> (R)-3-Hydroxybutanoate. (R)-3-Hydroxybutanoate + NAD+ <=> Acetoacetate + NADH + H+ (R01361, EC 1.1.1.30). Catalysed by 3-hydroxybutyrate dehydrogenase: DU484_01930, DU484_02995, DU484_12300.
* 3-Aminopropanal <=> beta-Alanine. 3-Aminopropanal + NAD+ + H2O <=> beta-Alanine + NADH + H+ (R00904, EC 1.2.1.3). Catalysed by aldehyde dehydrogenase (NAD+): DU484_09470.
* D-Glucose 1-phosphate <=> dTDP-glucose. dTTP + D-Glucose 1-phosphate <=> Diphosphate + dTDP-glucose (R02328, EC 2.7.7.24). Catalysed by glucose-1-phosphate thymidylyltransferase: DU484_07270, DU484_07360, DU484_11545, DU484_15310, DU484_15440; UDP-N-acetylglucosamine diphosphorylase / glucose-1-phosphate thymidylyltransferase / UDP-N-acetylgalactosamine diphosphorylase / glucosamine-1-phosphate N-acetyltransferase / galactosamine-1-phosphate N-acetyltransferase: DU484_07230, DU484_15325.
* L-Glutamate + L-Cysteine <=> gamma-L-Glutamyl-L-cysteine. ATP + L-Glutamate + L-Cysteine <=> ADP + Orthophosphate + gamma-L-Glutamyl-L-cysteine (R00894, EC 6.3.2.2). Catalysed by glutamate---cysteine ligase / carboxylate-amine ligase: DU484_11115.
* N4-Acetylaminobutanal <=> 4-Acetamidobutanoate. N4-Acetylaminobutanal + NAD+ + H2O <=> 4-Acetamidobutanoate + NADH + H+ (R05050, EC 1.2.1.3). Catalysed by aldehyde dehydrogenase (NAD+): DU484_09470.
* (S)-Malate <=> Pyruvate + CO2. (S)-Malate + NADP+ <=> Pyruvate + CO2 + NADPH + H+ (R00216, EC 1.1.1.40). Catalysed by malate dehydrogenase (oxaloacetate-decarboxylating)(NADP+): DU484_14255, DU484_16275.
* 3'-Phosphoadenylyl sulfate <=> Sulfite. Thioredoxin + 3'-Phosphoadenylyl sulfate <=> Thioredoxin disulfide + Sulfite + Adenosine 3',5'-bisphosphate (R02021, EC 1.8.4.8). Catalysed by phosphoadenosine phosphosulfate reductase: DU484_11530.
* UDP-alpha-D-galactose <=> UDP-glucose. UDP-glucose <=> UDP-alpha-D-galactose (R00291, EC 5.1.3.2). Catalysed by UDP-glucose 4-epimerase: DU484_08310, DU484_08790, DU484_13545.
* 2,5-Dioxopentanoate <=> 2-Oxoglutarate. 2,5-Dioxopentanoate + NADP+ + H2O <=> 2-Oxoglutarate + NADPH + H+ (R00264, EC 1.2.1.3). Catalysed by aldehyde dehydrogenase (NAD+): DU484_09470.
* GMP <=> Guanosine. GMP + H2O <=> Guanosine + Orthophosphate (R01227, EC 3.1.3.5). Catalysed by 5'/3'-nucleotidase: surE.
* alpha-D-Glucose 6-phosphate <=> D-Glucose 1-phosphate. D-Glucose 1-phosphate <=> alpha-D-Glucose 6-phosphate (R00959, EC 5.4.2.2). Catalysed by phosphomannomutase / phosphoglucomutase: glmM.
* Phosphatidylserine <=> Phosphatidylethanolamine. Phosphatidylserine <=> Phosphatidylethanolamine + CO2 (R02055, EC 4.1.1.65). Catalysed by phosphatidylserine decarboxylase: DU484_01185.
* Fe-coproporphyrin III <=> Heme. Fe-coproporphyrin III + 2 S-Adenosyl-L-methionine <=> Heme + 2 CO2 + 2 5'-Deoxyadenosine + 2 L-Methionine (R12002, EC 1.3.98.6). Catalysed by AdoMet-dependent heme synthase: DU484_11255.
* Dihydrolipoylprotein <=> Enzyme N6-(dihydrolipoyl)lysine. Dihydrolipoylprotein + Lipoyl-carrier protein E2 <=> Glycine cleavage system H + Enzyme N6-(dihydrolipoyl)lysine (R12432, EC 2.3.1.204). Catalysed by lipoyl-[GcvH]:protein N-lipoyltransferase: DU484_04185.
* L-Arogenate <=> L-Phenylalanine. L-Arogenate <=> L-Phenylalanine + H2O + CO2 (R00691, EC 4.2.1.51). Catalysed by prephenate dehydratase: DU484_06495.
* Nitrate <=> Nitrite. Nitrate + Hydroquinone <=> Nitrite + Quinone + H2O (R09497, EC 1.7.5.1). Catalysed by nitrate reductase / nitrite oxidoreductase, alpha subunit: DU484_13375; nitrate reductase / nitrite oxidoreductase, beta subunit: DU484_13380.
* D-Glucose 1-phosphate <=> D-Glucose 6-phosphate (R08639, EC 5.4.2.2). Catalysed by phosphomannomutase / phosphoglucomutase: glmM.
* Ubiquinone + NADH + H+ => Ubiquinol + NAD+. Ubiquinone + NADH + H+ + 4 H+ <=> Ubiquinol + NAD+ + 4 H+ (R11945, EC 7.1.1.2). Catalysed by NADH-quinone oxidoreductase subunit A: DU484_11470; NADH-quinone oxidoreductase subunit B: DU484_11465; NADH-quinone oxidoreductase subunit H: DU484_11455; NADH-quinone oxidoreductase subunit I: DU484_11450; NADH-quinone oxidoreductase subunit J: DU484_11445; NADH-quinone oxidoreductase subunit K: DU484_11435; NADH-quinone oxidoreductase subunit L: DU484_11430; NADH-quinone oxidoreductase subunit M: DU484_11425; NADH-quinone oxidoreductase subunit N: DU484_11420; NADH-quinone oxidoreductase subunit C/D: DU484_11460, DU484_13125.
* D-Ribose 5-phosphate <=> 5-Phospho-alpha-D-ribose 1-diphosphate. ATP + D-Ribose 5-phosphate <=> AMP + 5-Phospho-alpha-D-ribose 1-diphosphate (R01049, EC 2.7.6.1). Catalysed by ribose-phosphate pyrophosphokinase: DU484_01870.
* (Glc)3 (GlcNAc)2 (Man)9 (PP-Dol)1 + Protein asparagine <=> Dolichyl diphosphate + (Glc)3 (GlcNAc)2 (Man)9 (Asn)1. Protein asparagine + G00008 <=> Dolichyl diphosphate + G00009 (R05976, EC 2.4.99.18). Catalysed by dolichyl-diphosphooligosaccharide---protein glycosyltransferase: DU484_07190, DU484_08315.
* D-Ribose 5-phosphate + D-Glyceraldehyde 3-phosphate + L-Glutamine <=> Pyridoxal phosphate. D-Ribose 5-phosphate + D-Glyceraldehyde 3-phosphate + L-Glutamine <=> Pyridoxal phosphate + L-Glutamate + 3 H2O + Orthophosphate (R10089, EC 4.3.3.6). Catalysed by pyridoxal 5'-phosphate synthase pdxS subunit: DU484_17075; pyridoxal 5'-phosphate synthase pdxT subunit: DU484_05045.
* 2-Oxoadipate <=> Glutaryl-CoA. 2-Oxoadipate + CoA + NAD+ <=> Glutaryl-CoA + CO2 + NADH + H+ (R01933, EC 1.2.1.-). Catalysed by dihydrolipoyl dehydrogenase: lpdA.
* 3-Oxostearoyl-[acp] <=> (3R)-3-Hydroxyoctadecanoyl-[acyl-carrier protein]. 3-Oxostearoyl-[acp] + NADPH + H+ <=> (3R)-3-Hydroxyoctadecanoyl-[acyl-carrier protein] + NADP+ (R07763, EC 1.1.1.100). Catalysed by 3-oxoacyl-[acyl-carrier protein] reductase: DU484_00970, DU484_11015, fabG, DU484_17300, DU484_18045.
* Octanoic acid <=> [Lipoyl-carrier protein E2]-N6-octanoyl-L-lysine. ATP + Octanoic acid + Lipoyl-carrier protein E2 <=> [Lipoyl-carrier protein E2]-N6-octanoyl-L-lysine + AMP + Diphosphate (R12429, EC 6.3.1.20). Catalysed by lipoate---protein ligase: DU484_05855.
* Retinol <=> Retinal. Retinol + NAD+ <=> Retinal + NADH + H+ (R02124, EC 1.1.1.1). Catalysed by alcohol dehydrogenase, propanol-preferring: DU484_16285.
* Acetoacetyl-CoA <=> (S)-3-Hydroxybutanoyl-CoA. (S)-3-Hydroxybutanoyl-CoA + NADP+ <=> Acetoacetyl-CoA + NADPH + H+ (R01976, EC 1.1.1.157). Catalysed by 3-hydroxybutyryl-CoA dehydrogenase: DU484_01935, DU484_06690, DU484_12845.
* (R)-3-Hydroxybutanoyl-CoA <=> Poly-beta-hydroxybutyrate. n (R)-3-Hydroxybutanoyl-CoA <=> Poly-beta-hydroxybutyrate + n CoA (R04254, EC 2.3.1.304). Catalysed by poly[(R)-3-hydroxyalkanoate] polymerase subunit PhaC: phaC (DU484_07805), phaC (DU484_10200); poly[(R)-3-hydroxyalkanoate] polymerase subunit PhaE: DU484_10195.
* 3-Oxopropanoate <=> beta-Alanine. beta-Alanine + 2-Oxoglutarate <=> 3-Oxopropanoate + L-Glutamate (R00908, EC 2.6.1.55). Catalysed by taurine---2-oxoglutarate transaminase: DU484_09865.
* L-Glutamate <=> L-Glutamine. L-Glutamine + H2O <=> L-Glutamate + Ammonia (R00256, EC 3.5.1.2, 6.3.5.5). Catalysed by carbamoyl-phosphate synthase large subunit: DU484_16420; carbamoyl-phosphate synthase small subunit: DU484_17095; phosphoribosylformylglycinamidine synthase subunit PurQ / glutaminase: purQ.
* 2-Oxoglutarate <=> L-Glutamate. L-Glutamate + NAD+ + H2O <=> 2-Oxoglutarate + Ammonia + NADH + H+ (R00243, EC 1.4.1.2, 1.4.1.3). Catalysed by glutamate dehydrogenase: DU484_12020; glutamate dehydrogenase (NAD(P)+): DU484_12810.
* (4R)-4-Hydroxy-2-oxoglutarate <=> L-erythro-4-Hydroxyglutamate. L-erythro-4-Hydroxyglutamate + 2-Oxoglutarate <=> (4R)-4-Hydroxy-2-oxoglutarate + L-Glutamate (R05052, EC 2.6.1.1). Catalysed by aspartate aminotransferase: DU484_06835, DU484_10625, DU484_11845.
* L-Serine + Glyoxylate <=> Glycine + Hydroxypyruvate. L-Serine + Pyruvate <=> Hydroxypyruvate + L-Alanine (R00585, EC 2.6.1.51). Catalysed by alanine-glyoxylate transaminase / serine-glyoxylate transaminase / serine-pyruvate transaminase: DU484_08960.
* Glycine <=> L-Threonine. L-Threonine <=> Glycine + Acetaldehyde (R00751, EC 4.1.2.48). Catalysed by threonine aldolase: DU484_01620.
* alpha-Aminopropiononitrile <=> Alanine. alpha-Aminopropiononitrile + 2 H2O <=> Alanine + Ammonia (R03542, EC 3.5.5.1). Catalysed by nitrilase: DU484_09050.
* gamma-Amino-gamma-cyanobutanoate <=> Glutamate. gamma-Amino-gamma-cyanobutanoate + 2 H2O <=> Glutamate + Ammonia (R01887, EC 3.5.5.1). Catalysed by nitrilase: DU484_09050.
* Acetate <=> Acetyl-CoA. ATP + Acetate + CoA <=> ADP + Acetyl-CoA + Orthophosphate (R00229, EC 6.2.1.13). Catalysed by acetate---CoA ligase (ADP-forming): DU484_02305, DU484_07830, DU484_11355, DU484_17850.
* Acetate <=> Acetyl adenylate. ATP + Acetate <=> Diphosphate + Acetyl adenylate (R00316, EC 6.2.1.1). Catalysed by acetyl-CoA synthetase: acs, DU484_11205.
* Acetyl adenylate <=> Acetyl-CoA. Acetyl adenylate + CoA <=> AMP + Acetyl-CoA (R00236, EC 6.2.1.1). Catalysed by acetyl-CoA synthetase: acs, DU484_11205.
* Acetaldehyde <=> Acetate. Acetaldehyde + NAD+ + H2O <=> Acetate + NADH + H+ (R00710, EC 1.2.1.3). Catalysed by aldehyde dehydrogenase (NAD+): DU484_09470.
* alpha-D-Ribose 1,2-cyclic phosphate 5-phosphate <=> D-Ribose 1,5-bisphosphate. alpha-D-Ribose 1,2-cyclic phosphate 5-phosphate + H2O <=> D-Ribose 1,5-bisphosphate (R10205, EC 3.1.4.55). Catalysed by phosphoribosyl 1,2-cyclic phosphate phosphodiesterase: DU484_03720.
* Pyruvate <=> (R)-Lactate. (R)-Lactate + 2 Ferricytochrome c <=> Pyruvate + 2 Ferrocytochrome c + 2 H+ (R00197, EC 1.1.2.4). Catalysed by D-lactate dehydrogenase (cytochrome): DU484_08930.
* Acetyl phosphate <=> Acetate. Acetyl phosphate + H2O <=> Acetate + Orthophosphate (R00317, EC 3.6.1.7). Catalysed by acylphosphatase: DU484_14345.
* L-Cysteate <=> 3-Sulfopyruvate. L-Cysteate + 2-Oxoglutarate <=> 3-Sulfopyruvate + L-Glutamate (R02433, EC 2.6.1.1). Catalysed by aspartate aminotransferase: DU484_06835, DU484_10625, DU484_11845.
* Pyruvate <=> Mercaptopyruvate. Mercaptopyruvate + Thioredoxin <=> Hydrogen sulfide + Pyruvate + Thioredoxin disulfide (R03105, EC 2.8.1.2). Catalysed by thiosulfate/3-mercaptopyruvate sulfurtransferase: DU484_02960, DU484_02965.
* 3-Sulfinylpyruvate <=> 3-Sulfino-L-alanine. 3-Sulfino-L-alanine + 2-Oxoglutarate <=> 3-Sulfinylpyruvate + L-Glutamate (R02619, EC 2.6.1.1). Catalysed by aspartate aminotransferase: DU484_06835, DU484_10625, DU484_11845.
* Taurine <=> Sulfoacetaldehyde. Taurine + 2-Oxoglutarate <=> Sulfoacetaldehyde + L-Glutamate (R01684, EC 2.6.1.55). Catalysed by taurine---2-oxoglutarate transaminase: DU484_09865.
* Mercaptopyruvate <=> L-Cysteine. L-Cysteine + 2-Oxoglutarate <=> Mercaptopyruvate + Glutamate (R00896, EC 2.6.1.1). Catalysed by aspartate aminotransferase: DU484_06835, DU484_10625, DU484_11845.
* Phosphoenolpyruvate <=> Pyruvate. Nucleoside triphosphate + Pyruvate <=> NDP + Phosphoenolpyruvate (R02320, EC 2.7.1.40). Catalysed by pyruvate kinase: pyk.
* Phosphoenolpyruvate <=> Enolpyruvoyl-2-diphospho-5'-guanosine. Phosphoenolpyruvate + GTP <=> Enolpyruvoyl-2-diphospho-5'-guanosine + Diphosphate (R12646, EC 2.7.7.105). Catalysed by 2-phospho-L-lactate/phosphoenolpyruvate guanylyltransferase: cofC.
* Enolpyruvoyl-2-diphospho-5'-guanosine <=> Dehydro coenzyme F420-0. Enolpyruvoyl-2-diphospho-5'-guanosine + 7,8-Didemethyl-8-hydroxy-5-deazariboflavin <=> GMP + Dehydro coenzyme F420-0 (R12648, EC 2.7.8.28). Catalysed by LPPG:FO 2-phospho-L-lactate transferase: DU484_13470.
* L-Threonine O-3-phosphate <=> D-1-Aminopropan-2-ol O-phosphate. L-Threonine O-3-phosphate <=> D-1-Aminopropan-2-ol O-phosphate + CO2 (R06530, EC 4.1.1.81). Catalysed by threonine-phosphate decarboxylase: DU484_05760.
* 2-Oxoglutarate <=> Succinyl-CoA. 2-Oxoglutarate + CoA + NAD+ <=> Succinyl-CoA + CO2 + NADH + H+ (R08549, EC 1.2.1.105). Catalysed by dihydrolipoyl dehydrogenase: lpdA.
* D-Glutamate <=> D-Glutamine. D-Glutamine + H2O <=> D-Glutamate + Ammonia (R01579, EC 3.5.1.2). Catalysed by phosphoribosylformylglycinamidine synthase subunit PurQ / glutaminase: purQ.
* (3S)-Citramalyl-CoA <=> Itaconyl-CoA. (3S)-Citramalyl-CoA <=> Itaconyl-CoA + H2O (R02491, EC 4.2.1.56). Catalysed by itaconyl-CoA hydratase: DU484_05285.
* trans,trans-Farnesyl diphosphate <=> Squalene. 2 trans,trans-Farnesyl diphosphate + NADPH + H+ <=> Squalene + 2 Diphosphate + NADP+ (R06223, EC 2.5.1.21). Catalysed by farnesyl-diphosphate farnesyltransferase: DU484_06905.
* 5'-Methylthioadenosine <=> 5'-S-Methyl-5'-thioinosine. 5'-Methylthioadenosine + H2O <=> 5'-S-Methyl-5'-thioinosine + Ammonia (R09660, EC 3.5.4.31). Catalysed by 5-methylthioadenosine/S-adenosylhomocysteine deaminase: DU484_01120, DU484_08185.
* 2-Hydroxy-6-oxoocta-2,4,7-trienoate <=> 3-Vinylcatechol. 3-Vinylcatechol + Oxygen <=> 2-Hydroxy-6-oxoocta-2,4,7-trienoate (R05404, EC 1.13.11.2). Catalysed by catechol 2,3-dioxygenase: DU484_16160.
* 2-Methylpropanoyl-CoA <=> 2-Methylprop-2-enoyl-CoA. 2-Methylpropanoyl-CoA + Acceptor <=> 2-Methylprop-2-enoyl-CoA + Reduced acceptor (R02661, EC 1.3.8.7). Catalysed by acyl-CoA dehydrogenase: DU484_06710.
* (S)-Methylmalonate semialdehyde <=> Methylmalonate. (S)-Methylmalonate semialdehyde + NAD+ + H2O <=> Methylmalonate + NADH + H+ (R03869, EC 1.2.1.3). Catalysed by aldehyde dehydrogenase (NAD+): DU484_09470.
* 2-Phenylacetamide <=> Phenylacetic acid. 2-Phenylacetamide + H2O <=> Phenylacetic acid + Ammonia (R02540, EC 3.5.1.4). Catalysed by amidase: DU484_05900.
* L-Phenylalanine <=> 2-Phenylacetamide. L-Phenylalanine + Oxygen <=> 2-Phenylacetamide + CO2 (R00698, EC 1.11.1.21). Catalysed by catalase-peroxidase: katG (DU484_02800).
* 4-Coumaryl alcohol <=> p-Hydroxyphenyl lignin (R04007, EC 1.11.1.21). Catalysed by catalase-peroxidase: katG.
* Coniferyl alcohol <=> Guaiacyl lignin (R02596, EC 1.11.1.21). Catalysed by catalase-peroxidase: katG.
* Sinapyl alcohol <=> Syringyl lignin (R03919, EC 1.11.1.21). Catalysed by catalase-peroxidase: katG.
* Itaconate <=> Itaconyl-CoA. ATP + Itaconate + CoA <=> ADP + Orthophosphate + Itaconyl-CoA (R02404, EC 6.2.1.5). Catalysed by succinyl-CoA synthetase alpha subunit: DU484_13345; succinyl-CoA synthetase beta subunit: DU484_13350.
* Glycerone phosphate <=> Methylglyoxal. Glycerone phosphate <=> Methylglyoxal + Orthophosphate (R01016, EC 4.2.3.3). Catalysed by methylglyoxal synthase: DU484_06515.
* 6-Deoxy-5-ketofructose 1-phosphate <=> 2-Amino-3,7-dideoxy-D-threo-hept-6-ulosonic acid. L-Aspartate 4-semialdehyde + 6-Deoxy-5-ketofructose 1-phosphate <=> 2-Amino-3,7-dideoxy-D-threo-hept-6-ulosonic acid + Hydroxypyruvaldehyde phosphate (R08568, EC 2.2.1.10). Catalysed by fructose-bisphosphate aldolase / 2-amino-3,7-dideoxy-D-threo-hept-6-ulosonate synthase: DU484_08625.
* 2-Amino-3,7-dideoxy-D-threo-hept-6-ulosonic acid <=> 3-Dehydroquinate. 2-Amino-3,7-dideoxy-D-threo-hept-6-ulosonic acid + H2O + NAD+ <=> 3-Dehydroquinate + Ammonia + NADH + H+ (R08569, EC 1.4.1.24). Catalysed by 3-dehydroquinate synthase II: DU484_08630.
* GDP <=> GTP. GTP + Pyruvate <=> GDP + Phosphoenolpyruvate (R00430, EC 2.7.1.40). Catalysed by pyruvate kinase: pyk.
* GTP <=> 3',5'-Cyclic GMP. GTP <=> 3',5'-Cyclic GMP + Diphosphate (R00434, EC 4.6.1.1). Catalysed by adenylate cyclase, class 2: cyaB (DU484_10075).
* Xanthosine 5'-phosphate <=> Xanthosine. Xanthosine 5'-phosphate + H2O <=> Xanthosine + Orthophosphate (R02719, EC 3.1.3.5). Catalysed by 5'/3'-nucleotidase: surE.
* dGTP <=> dGMP. dGTP + H2O <=> dGMP + Diphosphate (R01855, EC 3.6.1.-). Catalysed by XTP/dITP diphosphohydrolase: DU484_03510.
* Deoxyguanosine <=> dGMP. dGMP + H2O <=> Deoxyguanosine + Orthophosphate (R01968, EC 3.1.3.5). Catalysed by 5'/3'-nucleotidase: surE.
* GTP <=> 2-Amino-5-formylamino-6-(5-phospho-D-ribosylamino)pyrimidin-4(3H)-one. GTP + 3 H2O <=> 2-Amino-5-formylamino-6-(5-phospho-D-ribosylamino)pyrimidin-4(3H)-one + 2 Orthophosphate (R07306, EC 3.5.4.29). Catalysed by GTP cyclohydrolase IIa: DU484_08965.
* GTP <=> 7,8-Dihydroneopterin 2',3'-cyclic phosphate. GTP + H2O <=> 7,8-Dihydroneopterin 2',3'-cyclic phosphate + Formate + Diphosphate (R10348, EC 3.5.4.39). Catalysed by GTP cyclohydrolase IV: DU484_16515.
* Dihydrofolate <=> Folate. Dihydrofolate + NAD+ <=> Folate + NADH + H+ (R02235, EC 1.5.1.3). Catalysed by dihydrofolate reductase: DU484_02855.
* Folate <=> Tetrahydrofolate. Tetrahydrofolate + 2 NAD+ <=> Folate + 2 NADH + 2 H+ (R00937, EC 1.5.1.3). Catalysed by dihydrofolate reductase: DU484_02855.
* Folinic acid <=> 5,10-Methenyltetrahydrofolate. ATP + Folinic acid + H+ <=> ADP + Orthophosphate + 5,10-Methenyltetrahydrofolate (R02301, EC 6.3.3.2). Catalysed by 5-formyltetrahydrofolate cyclo-ligase: DU484_03445.
* Tetrahydrofolate <=> 5,10-Methenyltetrahydrofolate. 5'-Phosphoribosylglycinamide + 5,10-Methenyltetrahydrofolate + H2O <=> 5'-Phosphoribosyl-N-formylglycinamide + Tetrahydrofolate (R04326, EC 2.1.2.2). Catalysed by phosphoribosylglycinamide/phosphoribosylaminoimidazolecarboxamide formyltransferase: DU484_11495.
* Folate <=> Tetrahydrofolate. Tetrahydrofolate + 2 NADP+ <=> Folate + 2 NADPH + 2 H+ (R00940, EC 1.5.1.3). Catalysed by dihydrofolate reductase: DU484_02855.
* Dihydrofolate <=> Folate. Dihydrofolate + NADP+ <=> Folate + NADPH + H+ (R02236, EC 1.5.1.3). Catalysed by dihydrofolate reductase: DU484_02855.
* L-Methionine <=> Methanethiol. O-Acetyl-L-homoserine + Methanethiol <=> L-Methionine + Acetate (R00651, EC 2.5.1.49). Catalysed by O-acetylhomoserine (thiol)-lyase: DU484_02520, DU484_02555.
* Methanethiol <=> Hydrogen sulfide. Methanethiol + Oxygen + H2O <=> Hydrogen sulfide + Formaldehyde + Hydrogen peroxide (R01851, EC 1.8.3.4). Catalysed by methanethiol oxidase: DU484_09920.
* Thiosulfate <=> Sulfite. Thiosulfate + Cyanide ion <=> Sulfite + Thiocyanate (R01931, EC 2.8.1.1). Catalysed by thiosulfate/3-mercaptopyruvate sulfurtransferase: DU484_02960, DU484_02965.
* Adenylyl sulfate <=> P1,P4-Bis(5'-adenosyl)tetraphosphate. Adenylyl sulfate + ATP <=> Sulfate + P1,P4-Bis(5'-adenosyl)tetraphosphate (R01618, EC 2.7.7.53). Catalysed by ATP adenylyltransferase: DU484_17755.
* AMP <=> Adenine. AMP + Diphosphate <=> Adenine + 5-Phospho-alpha-D-ribose 1-diphosphate (R00190, EC 2.4.2.7). Catalysed by adenine phosphoribosyltransferase: DU484_11580.
* P1,P4-Bis(5'-adenosyl)tetraphosphate <=> ADP. ADP + ATP <=> Orthophosphate + P1,P4-Bis(5'-adenosyl)tetraphosphate (R00126, EC 2.7.7.53). Catalysed by ATP adenylyltransferase: DU484_17755.
* ATP <=> 3',5'-Cyclic AMP. ATP <=> 3',5'-Cyclic AMP + Diphosphate (R00089, EC 4.6.1.1). Catalysed by adenylate cyclase, class 2: cyaB.
* dATP <=> dADP. dATP + Pyruvate <=> dADP + Phosphoenolpyruvate (R01138, EC 2.7.1.40). Catalysed by pyruvate kinase: pyk.
* dADP <=> dAMP. ATP + dAMP <=> ADP + dADP (R01547, EC 2.7.4.3). Catalysed by adenylate kinase: DU484_18010; adenylate kinase: DU484_09035.
* dAMP <=> Deoxyadenosine. dAMP + H2O <=> Deoxyadenosine + Orthophosphate (R02088, EC 3.1.3.5). Catalysed by 5'/3'-nucleotidase: surE.
* Cob(I)yrinate a,c diamide <=> Adenosyl cobyrinate a,c diamide. Cob(I)yrinate a,c diamide + ATP <=> Adenosyl cobyrinate a,c diamide + Triphosphate (R05220, EC 2.5.1.17). Catalysed by cob(I)alamin adenosyltransferase: DU484_16065; cob(I)alamin adenosyltransferase: DU484_05750.
* 1-(5'-Phosphoribosyl)-5-amino-4-imidazolecarboxamide <=> 5-Amino-4-imidazolecarboxyamide. 1-(5'-Phosphoribosyl)-5-amino-4-imidazolecarboxamide + Diphosphate <=> 5-Amino-4-imidazolecarboxyamide + 5-Phospho-alpha-D-ribose 1-diphosphate (R04378, EC 2.4.2.7). Catalysed by adenine phosphoribosyltransferase: DU484_11580.
* Hypoxanthine <=> Adenine. Adenine + H2O <=> Hypoxanthine + Ammonia (R01244, EC 3.5.4.2). Catalysed by adenine deaminase: DU484_08200.
* 2-Oxobutanoate <=> Propanoyl-CoA. 2 Oxidized ferredoxin + 2-Oxobutanoate + CoA <=> 2 Reduced ferredoxin + Propanoyl-CoA + CO2 + 2 H+ (R01199, EC 1.2.7.1). Catalysed by pyruvate ferredoxin oxidoreductase alpha subunit: DU484_09080; pyruvate ferredoxin oxidoreductase beta subunit: DU484_09075.
* D-Fructose <=> D-Fructose 1-phosphate. ATP + D-Fructose <=> ADP + D-Fructose 1-phosphate (R00866, EC 2.7.1.3). Catalysed by ketohexokinase: DU484_14440.
* D-Fructose 1-phosphate <=> Glycerone phosphate. D-Fructose 1-phosphate <=> Glycerone phosphate + D-Glyceraldehyde (R02568, EC 4.1.2.13). Catalysed by fructose-bisphosphate aldolase, class I: DU484_12830; fructose-bisphosphate aldolase / 2-amino-3,7-dideoxy-D-threo-hept-6-ulosonate synthase: DU484_08625.
* beta-D-Glucose <=> beta-D-Glucose 6-phosphate. ATP + beta-D-Glucose <=> ADP + beta-D-Glucose 6-phosphate (R01600, EC 2.7.1.2). Catalysed by glucokinase: DU484_18055.
* CMP <=> Cytidine. CMP + H2O <=> Cytidine + Orthophosphate (R00511, EC 3.1.3.5). Catalysed by 5'/3'-nucleotidase: surE.
* Cytidine <=> Uridine. Cytidine + H2O <=> Uridine + Ammonia (R01878, EC 3.5.4.5). Catalysed by cytidine deaminase: cdd (DU484_13525).
* Uracil <=> Cytosine. Cytosine + H2O <=> Uracil + Ammonia (R00974, EC 3.5.4.1). Catalysed by cytosine/creatinine deaminase: DU484_08775.
* CDP <=> CMP. ATP + CMP <=> ADP + CDP (R00512, EC 2.7.4.25). Catalysed by CMP/dCMP kinase: DU484_16255, DU484_17995.
